One subsystem of CD196 (qBioTurin/EpiCell_CDifficile), a genome-scale metabolic model of Clostridioides difficile CD196: 12 reactions and 15 genes.

1. 1,4-beta-D-Glucan glucohydrolase, EC 3.2.1.21, 3.2.1.74
   H2O + cellobiose => 2 D-glucose  (cytosol)
   Genes: 645462.11.peg.3056 or 645462.11.peg.389 or 645462.11.peg.811 or 645462.11.peg.3095

2. beta-glucosidase (methyl-alpha-D-glucoside)
   H2O + alpha-Methyl-D-glucoside <=> D-glucose + methanol  (cytosol)
   Genes: 645462.11.peg.3056 or 645462.11.peg.389 or 645462.11.peg.811 or 645462.11.peg.3095

3. beta-glucosidase
   H2O + beta-Methylglucoside <=> D-glucose + methanol  (cytosol)
   Genes: 645462.11.peg.3056 or 645462.11.peg.389 or 645462.11.peg.811 or 645462.11.peg.3095

4. Maltose phosphorylase
   phosphate + Maltose <=> D-glucose + beta D-Glucose 1-phosphate  (cytosol)
   Genes: (645462.11.peg.3100 or 645462.11.peg.2180) and (645462.11.peg.3100 or 645462.11.peg.2180)

5. alpha,alpha-Trehalose:orthophosphate beta-D-glucosyltransferase
   phosphate + Trehalose <=> D-glucose + beta D-Glucose 1-phosphate  (cytosol)
   Genes: (645462.11.peg.3100 or 645462.11.peg.2180) and (645462.11.peg.3100 or 645462.11.peg.2180)

6. 1,4-beta-D-Glucan glucohydrolase, reversible
   H2O + cellobiose <=> 2 beta D-glucose  (cytosol)
   Genes: 645462.11.peg.3056 or 645462.11.peg.389 or 645462.11.peg.811 or 645462.11.peg.3095

7. alpha-glucosidase, EC 3.2.1.20
   H2O + Maltose => 2 D-glucose  (cytosol)
   Genes: 645462.11.peg.3023

8. maltose-6-phosphate hydrolase
   H2O + Maltose 6-phosphate => D-Glucose 6-phosphate + D-glucose  (cytosol)
   Genes: 645462.11.peg.2506 or 645462.11.peg.857 or 645462.11.peg.1260 or 645462.11.peg.3012

9. maltose O-acetyltransferase, EC 2.3.1.79
   Acetyl-CoA + Maltose <=> CoA + Acetyl-maltose  (cytosol)
   Genes: 645462.11.peg.865

10. trehalose-6-phosphate hydrolase, EC 3.2.1.122, 3.2.1.93
   H2O + alpha,alpha-Trehalose 6-phosphate => D-Glucose 6-phosphate + D-glucose  (cytosol)
   Genes: 645462.11.peg.3051

11. Glycogen phosphorylase
   H+ + phosphate + Glycogen <=> D-Glucose 1-phosphate + glycogen(n-1)  (cytosol)
   Genes: 645462.11.peg.879

12. Glycogen synthase ADPGlc
   glycogen(n-1) + ADP alpha-D-glucoside(2-) <=> ADP + Glycogen  (cytosol)
   Genes: 645462.11.peg.878

Subsystem: Starch and sucrose metabolism